# Cardiolipin Biosynthesis CL(8:0/11:0/i-13:0/i-16:0) (SMP0667755)

Organism: Rattus norvegicus
Category: Metabolite Pathway / Metabolic
Propagated by homology from SMP0226832

## Description
Cardiolipin (CL) is an important component of the inner mitochondrial membrane where it constitutes about 20% of the total lipid composition. It is essential for the optimal function of numerous enzymes that are involved in mitochondrial energy metabolism (Wikipedia). Cardiolipin biosynthesis occurs mainly in the mitochondria, but there also exists an alternative synthesis route for CDP-diacylglycerol that takes place in the endoplasmic reticulum. This second route may supplement this pathway. All membrane-localized enzymes are coloured dark green in the image. First, dihydroxyacetone phosphate (or glycerone phosphate) from glycolysis is used by the cytosolic enzyme glycerol-3-phosphate dehydrogenase [NAD(+)] to synthesize sn-glycerol 3-phosphate. Second, the mitochondrial outer membrane enzyme glycerol-3-phosphate acyltransferase esterifies an acyl-group to the sn-1 position of sn-glycerol 3-phosphate to form 1-acyl-sn-glycerol 3-phosphate (lysophosphatidic acid or LPA). Third, the enzyme 1-acyl-sn-glycerol-3-phosphate acyltransferase converts LPA into phosphatidic acid (PA or 1,2-diacyl-sn-glycerol 3-phosphate) by esterifying an acyl-group to the sn-2 position of the glycerol backbone. PA is then transferred to the inner mitochondrial membrane to continue cardiolipin synthesis. Fourth, magnesium-dependent phosphatidate cytidylyltransferase catalyzes the conversion of PA into CDP-diacylglycerol. Fifth, CDP-diacylglycerol--glycerol-3-phosphate 3-phosphatidyltransferase synthesizes phosphatidylglycerophosphate (PGP). Sixth, phosphatidylglycerophosphatase and protein-tyrosine phosphatase dephosphorylates PGP to form phosphatidylglycerol (PG). Last, cardiolipin synthase catalyzes the synthesis of cardiolipin by transferring a phosphatidyl group from a second CDP-diacylglycerol to PG. It requires a divalent metal cation cofactor.

## References
PMID 15057822, PMID 22673903, PMID 15489334, PMID 15632090